# Cardiolipin Biosynthesis CL(20:2(11Z,14Z)/18:1(9Z)/18:2(9Z,12Z)/18:0) (SMP0698947)

Organism: Rattus norvegicus
Category: Metabolite Pathway / Metabolic
Propagated by homology from SMP0240568

## Description
Cardiolipin (CL) is an important component of the inner mitochondrial membrane where it constitutes about 20% of the total lipid composition. It is essential for the optimal function of numerous enzymes that are involved in mitochondrial energy metabolism (Wikipedia). Cardiolipin biosynthesis occurs mainly in the mitochondria, but there also exists an alternative synthesis route for CDP-diacylglycerol that takes place in the endoplasmic reticulum. This second route may supplement this pathway. All membrane-localized enzymes are coloured dark green in the image. First, dihydroxyacetone phosphate (or glycerone phosphate) from glycolysis is used by the cytosolic enzyme glycerol-3-phosphate dehydrogenase [NAD(+)] to synthesize sn-glycerol 3-phosphate. Second, the mitochondrial outer membrane enzyme glycerol-3-phosphate acyltransferase esterifies an acyl-group to the sn-1 position of sn-glycerol 3-phosphate to form 1-acyl-sn-glycerol 3-phosphate (lysophosphatidic acid or LPA). Third, the enzyme 1-acyl-sn-glycerol-3-phosphate acyltransferase converts LPA into phosphatidic acid (PA or 1,2-diacyl-sn-glycerol 3-phosphate) by esterifying an acyl-group to the sn-2 position of the glycerol backbone. PA is then transferred to the inner mitochondrial membrane to continue cardiolipin synthesis. Fourth, magnesium-dependent phosphatidate cytidylyltransferase catalyzes the conversion of PA into CDP-diacylglycerol. Fifth, CDP-diacylglycerol--glycerol-3-phosphate 3-phosphatidyltransferase synthesizes phosphatidylglycerophosphate (PGP). Sixth, phosphatidylglycerophosphatase and protein-tyrosine phosphatase dephosphorylates PGP to form phosphatidylglycerol (PG). Last, cardiolipin synthase catalyzes the synthesis of cardiolipin by transferring a phosphatidyl group from a second CDP-diacylglycerol to PG. It requires a divalent metal cation cofactor.

## References
PMID 15057822, PMID 22673903, PMID 15489334, PMID 15632090